Fatty acid biosynthesis in Francisella tularensis subsp. tularensis (strain NE061598)
Subsystem of Path2Models BMID000000142443, a genome-scale metabolic model of Francisella tularensis subsp. tularensis (strain NE061598). It holds 44 reactions and 14 genes.
The model assigns no subsystems; reactions are grouped by the KEGG pathway of their KEGG reaction, so a group may be only a fragment of its pathway. Arrows are two-way because the pipeline did not curate directions.

- H(+) + NADH(2-) + (2E)-Octadecenoyl-[acp] <=> Octadecanoyl-[acyl-carrier protein] + NAD(+) in the intracellular. R07765 (EC 1.3.1.93), encoded by NE061598_04500. KEGG R07765.
- Oleoyl-[acyl-carrier protein] + 2 H2O + an oxidized electron acceptor <=> Octadecanoyl-[acyl-carrier protein] + AH2 + dioxygen in the intracellular. Acyl-[acyl-carrier-protein],hydrogen-donor:oxygen oxidoreductase (EC 1.14.19.2), encoded by NE061598_00845 or NE061598_08710. KEGG R03370.
- H(+) + NADH(2-) + trans-Hexadec-2-enoyl-[acp] <=> NAD(+) + palmitoyl-[acyl-carrier protein] in the intracellular. Hexadecanoyl-[acyl-carrier protein]:malonyl-CoA C-acyltransferase(decarboxylating, oxoacyl- and enoyl-reducing) (EC 1.3.1.9, 2.3.1.86), encoded by NE061598_04500. KEGG R04969.
- CO(2) + 3-Oxostearoyl-[acp] + holo-[acyl-carrier protein] <=> carboxyacetyl-[acyl-carrier protein] + palmitoyl-[acyl-carrier protein] in the intracellular. R07762 (EC 2.3.1.179, 2.3.1.199, 2.3.1.41), encoded by NE061598_07635. KEGG R07762.
- H(+) + trans-Hexadec-2-enoyl-[acp] + NADPH <=> NADP(+) + palmitoyl-[acyl-carrier protein] in the intracellular. Hexadecanoyl-[acyl-carrier protein:malonyl-CoA C-acyltransferase(decarboxylating, oxoacyl- and enoyl-reducing and thioester-hydrolysing) (EC 1.3.1.10, 2.3.1.85), encoded by NE061598_04500. KEGG R04970.
- H(+) + 3-Oxostearoyl-[acp] + NADPH <=> 3-Hydroxyoctadecanoyl-[acp] + NADP(+) in the intracellular. R07763 (EC 1.1.1.100), encoded by NE061598_07625. KEGG R07763.
- H2O + (2E)-Octadecenoyl-[acp] <=> 3-Hydroxyoctadecanoyl-[acp] in the intracellular. R07764 (EC 4.2.1.134), encoded by NE061598_08805. KEGG R07764.
- H(+) + 3-oxopalmitoyl-[acyl-carrier protein] + NADPH <=> (3R)-3-Hydroxypalmitoyl-[acyl-carrier protein] + NADP(+) in the intracellular. (3R)-3-Hydroxypalmitoyl-[acyl-carrier-protein]:NADP+ oxidoreductase (EC 1.1.1.100, 2.3.1.85, 2.3.1.86), encoded by NE061598_07625. KEGG R04543.
- H2O + trans-Hexadec-2-enoyl-[acp] <=> (3R)-3-Hydroxypalmitoyl-[acyl-carrier protein] in the intracellular. (3R)-3-Hydroxypalmitoyl-[acyl-carrier-protein] hydro-lyase (EC 2.3.1.85, 2.3.1.86, 4.2.1.59, 4.2.1.61), encoded by NE061598_08805. KEGG R04544.
- H(+) + 3-Oxotetradecanoyl-[acp] + NADPH <=> (3R)-3-Hydroxytetradecanoyl-[acyl-carrier protein] + NADP(+) in the intracellular. (3R)-3-Hydroxytetradecanoyl-[acyl-carrier-protein]:NADP+ oxidoreductase (EC 1.1.1.100, 2.3.1.85, 2.3.1.86), encoded by NE061598_07625. KEGG R04566.
- H2O + trans-Tetradec-2-enoyl-[acp] <=> (3R)-3-Hydroxytetradecanoyl-[acyl-carrier protein] in the intracellular. (3R)-3-Hydroxypalmitoyl-[acyl-carrier-protein] hydro-lyase (EC 2.3.1.85, 2.3.1.86, 4.2.1.59, 4.2.1.61), encoded by NE061598_08805. KEGG R04568.
- H(+) + 3-Oxododecanoyl-[acp] + NADPH <=> (R)-3-Hydroxydodecanoyl-[acp] + NADP(+) in the intracellular. (3R)-3-Hydroxydodecanoyl-[acyl-carrier-protein]:NADP+ oxidoreductase (EC 1.1.1.100, 2.3.1.85, 2.3.1.86), encoded by NE061598_07625. KEGG R04964.
- H2O + trans-Dodec-2-enoyl-[acp] <=> (R)-3-Hydroxydodecanoyl-[acp] in the intracellular. (3R)-3-Hydroxybutanoyl-[acyl-carrier-protein] hydro-lyase (EC 2.3.1.85, 2.3.1.86, 4.2.1.58, 4.2.1.59, 4.2.1.60, 4.2.1.61), encoded by NE061598_08805. KEGG R04965.
- H(+) + 3-Oxodecanoyl-[acp] + NADPH <=> (3R)-3-Hydroxydecanoyl-[acyl-carrier protein] + NADP(+) in the intracellular. (3R)-3-Hydroxydecanoyl-[acyl-carrier-protein]:NADP+ oxidoreductase (EC 1.1.1.100, 2.3.1.85, 2.3.1.86), encoded by NE061598_07625. KEGG R04534.
- H2O + trans-Dec-2-enoyl-[acp] <=> (3R)-3-Hydroxydecanoyl-[acyl-carrier protein] in the intracellular. (3R)-3-Hydroxybutanoyl-[acyl-carrier-protein] hydro-lyase (EC 2.3.1.85, 2.3.1.86, 4.2.1.58, 4.2.1.59, 4.2.1.60, 4.2.1.61), encoded by NE061598_08805. KEGG R04535.
- H(+) + 3-Oxooctanoyl-[acp] + NADPH <=> (3R)-3-Hydroxyoctanoyl-[acyl-carrier protein] + NADP(+) in the intracellular. (3R)-3-Hydroxyoctanoyl-[acyl-carrier-protein]:NADP+ oxidoreductase (EC 1.1.1.100, 2.3.1.85, 2.3.1.86), encoded by NE061598_07625. KEGG R04536.
- H2O + trans-Oct-2-enoyl-[acp] <=> (3R)-3-Hydroxyoctanoyl-[acyl-carrier protein] in the intracellular. (3R)-3-Hydroxybutanoyl-[acyl-carrier-protein] hydro-lyase (EC 2.3.1.85, 2.3.1.86, 4.2.1.58, 4.2.1.59, 4.2.1.61), encoded by NE061598_08805. KEGG R04537.
- H(+) + 3-Oxohexanoyl-[acp] + NADPH <=> (R)-3-Hydroxyhexanoyl-[acp] + NADP(+) in the intracellular. (3R)-3-Hydroxyhexanoyl-[acyl-carrier-protein]:NADP+ oxidoreductase (EC 1.1.1.100, 2.3.1.85, 2.3.1.86), encoded by NE061598_07625. KEGG R04953.
- H2O + trans-Hex-2-enoyl-[acp] <=> (R)-3-Hydroxyhexanoyl-[acp] in the intracellular. (3R)-3-Hydroxybutanoyl-[acyl-carrier-protein] hydro-lyase (EC 2.3.1.85, 2.3.1.86, 4.2.1.58, 4.2.1.59), encoded by NE061598_08805. KEGG R04954.
- H(+) + acetoacetyl-[acyl-carrier protein] + NADPH <=> NADP(+) + (3R)-3-Hydroxybutanoyl-[acyl-carrier protein] in the intracellular. (3R)-3-Hydroxybutanoyl-[acyl-carrier protein]:NADP+ oxidoreductase (EC 1.1.1.100, 2.3.1.85, 2.3.1.86), encoded by NE061598_07625. KEGG R04533.
- H2O + But-2-enoyl-[acyl-carrier protein] <=> (3R)-3-Hydroxybutanoyl-[acyl-carrier protein] in the intracellular. (3R)-3-Hydroxybutanoyl-[acyl-carrier-protein] hydro-lyase (EC 4.2.1.58, 4.2.1.59), encoded by NE061598_08805. KEGG R04428.
- H(+) + trans-Tetradec-2-enoyl-[acp] + NADPH <=> NADP(+) + myristoyl-[acyl-carrier protein] in the intracellular. Tetradecanoyl-[acyl-carrier protein]:malonyl-CoA C-acyltransferase(decarboxylating, oxoacyl- and enoyl-reducing and thioester-hydrolysing) (EC 1.3.1.10, 2.3.1.85), encoded by NE061598_04500. KEGG R04967.
- CO(2) + 3-oxopalmitoyl-[acyl-carrier protein] + holo-[acyl-carrier protein] <=> carboxyacetyl-[acyl-carrier protein] + myristoyl-[acyl-carrier protein] in the intracellular. Tetradecanoyl-[acyl-carrier protein]:malonyl-[acyl-carrier-protein] C-acyltransferase (decarboxylating) (EC 2.3.1.179, 2.3.1.180, 2.3.1.41, 2.3.1.85, 2.3.1.86), encoded by NE061598_07635. KEGG R04968.
- acetyl-[acyl-carrier protein] + carboxyacetyl-[acyl-carrier protein] <=> acetoacetyl-[acyl-carrier protein] + CO(2) + holo-[acyl-carrier protein] in the intracellular. Acyl-[acyl-carrier-protein]:malonyl-[acyl-carrier-protein] C-acyltransferase (decarboxylating) (EC 2.3.1.179, 2.3.1.180, 2.3.1.41, 2.3.1.85, 2.3.1.86), encoded by NE061598_07615 or NE061598_07635. KEGG R04355.
- CoA + acetyl-[acyl-carrier protein] <=> acetyl-CoA(4-) + holo-[acyl-carrier protein] in the intracellular. acetyl-CoA:[acyl-carrier-protein] S-acetyltransferase (EC 2.3.1.179, 2.3.1.180, 2.3.1.38, 2.3.1.41, 2.3.1.85, 2.3.1.86), encoded by NE061598_07615. KEGG R01624.
- CO(2) + 3-Oxotetradecanoyl-[acp] + holo-[acyl-carrier protein] <=> carboxyacetyl-[acyl-carrier protein] + a dodecanoyl-[acp] in the intracellular. dodecanoyl-[acyl-carrier-protein]:malonyl-[acyl-carrier-protein] C-acyltransferase (decarboxylating) (EC 2.3.1.179, 2.3.1.180, 2.3.1.41, 2.3.1.85, 2.3.1.86), encoded by NE061598_07635. KEGG R04726.
- H(+) + NADH(2-) + trans-Dodec-2-enoyl-[acp] <=> a dodecanoyl-[acp] + NAD(+) in the intracellular. Dodecanoyl-[acyl-carrier protein]:malonyl-CoA C-acyltransferase(decarboxylating, oxoacyl- and enoyl-reducing) (EC 1.3.1.9, 2.3.1.86), encoded by NE061598_04500. KEGG R04724.
- H(+) + trans-Dodec-2-enoyl-[acp] + NADPH <=> NADP(+) + a dodecanoyl-[acp] in the intracellular. Dodecanoyl-[acyl-carrier protein]: malonyl-CoA C-acyltransferase(decarboxylating, oxoacyl- and enoyl-reducing and thioester-hydrolysing) (EC 1.3.1.10, 2.3.1.85), encoded by NE061598_04500. KEGG R04725.
- H(+) + trans-Dec-2-enoyl-[acp] + NADPH <=> decanoyl-[acyl-carrier protein] + NADP(+) in the intracellular. Decanoyl-[acyl-carrier protein]:malonyl-CoA C-acyltransferase(decarboxylating, oxoacyl- and enoyl-reducing and thioester-hydrolysing) (EC 1.3.1.10, 2.3.1.85), encoded by NE061598_04500. KEGG R04962.
- CO(2) + 3-Oxododecanoyl-[acp] + holo-[acyl-carrier protein] <=> decanoyl-[acyl-carrier protein] + carboxyacetyl-[acyl-carrier protein] in the intracellular. Decanoyl-[acyl-carrier protein]:malonyl-[acyl-carrier-protein] C-acyltransferase (decarboxylating) (EC 2.3.1.179, 2.3.1.180, 2.3.1.41, 2.3.1.85, 2.3.1.86), encoded by NE061598_07635. KEGG R04963.
- H(+) + NADH(2-) + trans-Dec-2-enoyl-[acp] <=> decanoyl-[acyl-carrier protein] + NAD(+) in the intracellular. Decanoyl-[acyl-carrier protein]:malonyl-CoA C-acyltransferase(decarboxylating, oxoacyl- and enoyl-reducing) (EC 1.3.1.9, 2.3.1.86), encoded by NE061598_04500. KEGG R04961.
- H(+) + NADH(2-) + trans-Tetradec-2-enoyl-[acp] <=> myristoyl-[acyl-carrier protein] + NAD(+) in the intracellular. Tetradecanoyl-[acyl-carrier protein]:malonyl-CoA C-acyltransferase(decarboxylating, oxoacyl- and enoyl-reducing) (EC 1.3.1.9, 2.3.1.86), encoded by NE061598_04500. KEGG R04966.
- H(+) + NADH(2-) + trans-Oct-2-enoyl-[acp] <=> NAD(+) + octanoyl-[acyl-carrier protein] in the intracellular. Octanoyl-[acyl-carrier protein]:malonyl-CoA C-acyltransferase(decarboxylating, oxoacyl- and enoyl-reducing) (EC 1.3.1.9, 2.3.1.86), encoded by NE061598_04500. KEGG R04958.
- H(+) + NADH(2-) + trans-Hex-2-enoyl-[acp] <=> Hexanoyl-[acp] + NAD(+) in the intracellular. Hexanoyl-[acyl-carrier protein]:malonyl-CoA C-acyltransferase(decarboxylating, oxoacyl- and enoyl-reducing) (EC 1.3.1.9, 2.3.1.86), encoded by NE061598_04500. KEGG R04955.
- CO(2) + 3-Oxooctanoyl-[acp] + holo-[acyl-carrier protein] <=> carboxyacetyl-[acyl-carrier protein] + Hexanoyl-[acp] in the intracellular. hexanoyl-[acyl-carrier protein]:malonyl-[acyl-carrier-protein] C-acyltransferase (decarboxylating) (EC 2.3.1.179, 2.3.1.180, 2.3.1.41, 2.3.1.85, 2.3.1.86), encoded by NE061598_07635. KEGG R04957.
- H(+) + trans-Hex-2-enoyl-[acp] + NADPH <=> Hexanoyl-[acp] + NADP(+) in the intracellular. Hexanoyl-[acyl-carrier protein]:oxoacyl- and enoyl-reducing and thioester-hydrolysing) (EC 1.3.1.10, 2.3.1.85), encoded by NE061598_04500. KEGG R04956.
- H(+) + trans-Oct-2-enoyl-[acp] + NADPH <=> NADP(+) + octanoyl-[acyl-carrier protein] in the intracellular. Octanoyl-[acyl-carrier protein]:malonyl-CoA C-acyltransferase(decarboxylating, oxoacyl- and enoyl-reducing and thioester-hydrolysing) (EC 1.3.1.10, 2.3.1.85), encoded by NE061598_04500. KEGG R04959.
- H(+) + But-2-enoyl-[acyl-carrier protein] + NADPH <=> Butyryl-[acp] + NADP(+) in the intracellular. Butyryl-[acyl-carrier protein]:malonyl-CoA C-acyltransferase(decarboxylating, oxoacyl- and enoyl-reducing and thioester-hydrolysing) (EC 1.3.1.10), encoded by NE061598_04500. KEGG R04430.
- CO(2) + 3-Oxohexanoyl-[acp] + holo-[acyl-carrier protein] <=> carboxyacetyl-[acyl-carrier protein] + Butyryl-[acp] in the intracellular. butyryl-[acyl-carrier protein]:malonyl-[acyl-carrier-protein] C-acyltransferase (decarboxylating) (EC 2.3.1.179, 2.3.1.180, 2.3.1.41, 2.3.1.85, 2.3.1.86), encoded by NE061598_07635. KEGG R04952.
- H(+) + NADH(2-) + But-2-enoyl-[acyl-carrier protein] <=> Butyryl-[acp] + NAD(+) in the intracellular. Butyryl-[acyl-carrier protein]:malonyl-CoA C-acyltransferase(decarboxylating, oxoacyl- and enoyl-reducing) (EC 1.3.1.9, 2.3.1.86), encoded by NE061598_04500. KEGG R04429.
- CO(2) + 3-Oxodecanoyl-[acp] + holo-[acyl-carrier protein] <=> carboxyacetyl-[acyl-carrier protein] + octanoyl-[acyl-carrier protein] in the intracellular. Octanoyl-[acyl-carrier protein]:malonyl-[acyl-carrier-protein] C-acyltransferase (decarboxylating) (EC 2.3.1.179, 2.3.1.180, 2.3.1.41, 2.3.1.85, 2.3.1.86), encoded by NE061598_07635. KEGG R04960.
- CoA + carboxyacetyl-[acyl-carrier protein] <=> malonyl-CoA(5-) + holo-[acyl-carrier protein] in the intracellular. Malonyl-CoA:[acyl-carrier-protein] S-malonyltransferase (EC 2.3.1.0, 2.3.1.39, 2.3.1.85, 2.3.1.86), encoded by NE061598_07620. KEGG R01626.
- H(+) + malonyl-CoA(5-) + ADP + phosphate <=> acetyl-CoA(4-) + ATP + bicarbonate in the intracellular. Acetyl-CoA:carbon-dioxide ligase (ADP-forming) (EC 6.4.1.2), encoded by NE061598_02005 or NE061598_02635 or NE061598_02640 or NE061598_08380. KEGG R00742.
- diphosphate(3-) + AMP + palmitoyl-CoA <=> palmitate + CoA + ATP in the intracellular. Palmitate:CoA ligase (AMP-forming) (EC 6.2.1.12, 6.2.1.3), encoded by NE061598_07245 or NE061598_08545. KEGG R01280.